PWY-7234, PWY-6123, DENOVOPURINE2-PWY, PRPP-PWY, PWY-6124, PWY-841 in an organism or community that the file does not name
Subsystem of Generated from BioCyc Pathway/Genome Database (bernardnguyen/RetSynth), a genome-scale metabolic model of an organism or community that the file does not name. It holds 3 reactions and 12 genes.

- IMP + H2O ⇌ 5-formamido-1-(5-phospho-D-ribosyl)-imidazole-4-carboxamide in the CCO-CYTOSOL. IMP 1,2-hydrolase (decyclizing) (EC 3.5.4.10), encoded by (b4006) or (HS06490) or (YLR028C) or (YMR120C) or (G-11183).
- ATP + 5-amino-1-(5-phospho-D-ribosyl)imidazole-4-carboxylate + L-aspartate → H+ + ADP + phosphate + 5'-phosphoribosyl-4-(N-succinocarboxamide)-5-aminoimidazole in the CCO-CYTOSOL. 1-(5-Phosphoribosyl)-5-amino-4-carboxyimidazole:L-aspartate ligase (EC 6.3.2.6), encoded by (b2476) or (HS05155) or (YAR015W).
- 5'-phosphoribosyl-4-(N-succinocarboxamide)-5-aminoimidazole ⇌ fumarate + 5-amino-1-(5-phospho-D-ribosyl)imidazole-4-carboxamide in the CCO-CYTOSOL. 1-(5'-Phosphoribosyl)-5-amino-4-(N-succinocarboxamide)-imidazole (EC 4.3.2.2), encoded by (b1131) or (G-34506) or (HS02059) or (YLR359W).